One subsystem of Lactobacillus_reuteri_MM2_3_ (opencobra/cobratoolbox), a genome-scale metabolic model of Limosilactobacillus reuteri MM2-3: 6 reactions and 7 genes.

1. b-galactosidase, EC 3.2.1.108, 3.2.1.23
   Water + Lactose → D-glucose + D-Galactose  (cytosol)
   Genes: (585517.3.peg.1059 and 585517.3.peg.1060) or 585517.3.peg.1508

2. galactokinase
   ATP + D-Galactose → proton + ADP + (2R,3R,4S,5R,6R)-3,4,5-trihydroxy-6-(hydroxymethyl)oxan-2-yl phosphate  (cytosol)
   Genes: 585517.3.peg.232

3. galactose-1-phosphate uridylyltransferase, EC 2.7.7.10, 2.7.7.64
   proton + UTP + (2R,3R,4S,5R,6R)-3,4,5-trihydroxy-6-(hydroxymethyl)oxan-2-yl phosphate ⇌ Diphosphate + UDP-D-galactose(2-)  (cytosol)
   Genes: 585517.3.peg.231

4. UDPglucose 4-epimerase, EC 5.1.3.2
   UDPglucose ⇌ UDP-D-galactose(2-)  (cytosol)
   Genes: 585517.3.peg.1008

5. UDPglucose--hexose-1-phosphate uridylyltransferase, EC 2.7.7.12
   (2R,3R,4S,5R,6R)-3,4,5-trihydroxy-6-(hydroxymethyl)oxan-2-yl phosphate + UDPglucose ⇌ UDP-D-galactose(2-) + D-Glucose 1-phosphate  (cytosol)

6. UTP-glucose-1-phosphate uridylyltransferase
   proton + UTP + D-Glucose 1-phosphate ⇌ Diphosphate + UDPglucose  (cytosol)
   Genes: 585517.3.peg.1201

Genes: 585517.3.peg.232, 585517.3.peg.231, 585517.3.peg.1201, 585517.3.peg.1059, 585517.3.peg.1060, 585517.3.peg.1508, 585517.3.peg.1008

Subsystem: Galactose metabolism